Pathway: Nucleotide metabolism - Streptomyces bingchenggensis
KEGG pathway sbh01232
Organism: Streptomyces bingchenggensis (Prokaryotes > Bacteria > Actinomycetota > Streptomyces)
Derived from the reference map by orthology, which does not show that the pathway is active here.
Class: Pathway map

## Deoxyribonucleotide biosynthesis, ADP/GDP/CDP/UDP => dATP/dGTP/dCTP/dUTP (module M00053, complete in this genome)
1) ADP => dADP. dADP + Thioredoxin disulfide + H2O <=> Thioredoxin + ADP (R02017, EC 1.17.4.1). Catalysed by ribonucleoside-diphosphate reductase alpha chain: nrdA (SBI_03311), SBI_04001; ribonucleoside-diphosphate reductase beta chain: SBI_04002.
2) dADP <=> dATP. ATP + dADP <=> ADP + dATP (R01137, EC 2.7.4.6). Catalysed by nucleoside-diphosphate kinase: ndk (SBI_07115).
3) New starting compound: GDP => dGDP. dGDP + Thioredoxin disulfide + H2O <=> GDP + Thioredoxin (R02019, EC 1.17.4.1). Catalysed by ribonucleoside-diphosphate reductase alpha chain: nrdA, SBI_04001; ribonucleoside-diphosphate reductase beta chain: SBI_04002.
4) dGDP <=> dGTP. ATP + dGDP <=> ADP + dGTP (R01857, EC 2.7.4.6). Catalysed by nucleoside-diphosphate kinase: ndk.
5) New starting compound: CDP => dCDP. dCDP + Thioredoxin disulfide + H2O <=> Thioredoxin + CDP (R02024, EC 1.17.4.1). Catalysed by ribonucleoside-diphosphate reductase alpha chain: nrdA, SBI_04001; ribonucleoside-diphosphate reductase beta chain: SBI_04002.
6) dCDP <=> dCTP. ATP + dCDP <=> ADP + dCTP (R02326, EC 2.7.4.6). Catalysed by nucleoside-diphosphate kinase: ndk.
7) New starting compound: UDP <=> dUDP. dUDP + Thioredoxin disulfide + H2O <=> Thioredoxin + UDP (R02018, EC 1.17.4.1). Catalysed by ribonucleoside-diphosphate reductase alpha chain: nrdA, SBI_04001; ribonucleoside-diphosphate reductase beta chain: SBI_04002.
8) dUDP <=> dUTP. ATP + dUDP <=> ADP + dUTP (R02331, EC 2.7.4.6). Catalysed by nucleoside-diphosphate kinase: ndk.

## Pyrimidine deoxyribonucleotide biosynthesis, UDP => dTTP (module M00938, complete in this genome)
1) UDP <=> dUDP. Reaction R02018 (nrdA, SBI_04001, SBI_04002), as in step 7 of module M00053.
2) dUDP <=> dUTP. Reaction R02331 (ndk), as in step 8 of module M00053.
3) dUTP => dUMP. dUTP + H2O <=> dUMP + Diphosphate (R02100, EC 3.6.1.23). Catalysed by dUTP diphosphatase: dut (SBI_03262).
4) dUMP => dTMP. dUMP + 5,10-Methylenetetrahydrofolate <=> Dihydrofolate + dTMP (R02101, EC 2.1.1.45). Catalysed by thymidylate synthase: thyA (SBI_00558). Alternatively: 5,10-Methylenetetrahydrofolate + dUMP + NADPH + H+ <=> Tetrahydrofolate + dTMP + NADP+ (R06613, EC 2.1.1.148). Catalysed by thymidylate synthase (FAD): thyX (SBI_03362).
5) dTMP => dTDP. ATP + dTMP <=> ADP + dTDP (R02094, EC 2.7.4.9). Catalysed by dTMP kinase: SBI_05861.
6) dTDP <=> dTTP. ATP + dTDP <=> ADP + dTTP (R02093, EC 2.7.4.6). Catalysed by nucleoside-diphosphate kinase: ndk.

## Pyrimidine ribonucleotide biosynthesis, UMP => UDP/UTP,CDP/CTP (module M00052, complete in this genome)
1) UMP <=> UDP. ATP + UMP <=> ADP + UDP (R00158, EC 2.7.4.22). Catalysed by uridylate kinase: pyrH (SBI_03449).
2) UDP <=> UTP. ATP + UDP <=> ADP + UTP (R00156, EC 2.7.4.6). Catalysed by nucleoside-diphosphate kinase: ndk.
3) UTP => CTP. ATP + UTP + Ammonia <=> ADP + Orthophosphate + CTP (R00571, EC 6.3.4.2). Catalysed by CTP synthase: pyrG (SBI_02819), pyrG (SBI_08235). Alternatively: ATP + UTP + L-Glutamine + H2O <=> ADP + Orthophosphate + CTP + L-Glutamate (R00573, EC 6.3.4.2). Catalysed by CTP synthase: pyrG.
4) CTP <=> CDP. ATP + CDP <=> ADP + CTP (R00570, EC 2.7.4.6). Catalysed by nucleoside-diphosphate kinase: ndk.

## Adenine ribonucleotide degradation, AMP => Urate (module M00958, complete in this genome)
1) AMP => IMP. Reaction R00181. No gene is listed for this step.
2) IMP => Inosine. IMP + H2O <=> Inosine + Orthophosphate (R01126, EC 3.1.3.5). Catalysed by 5'-nucleotidase: SBI_05019; 5'-nucleotidase: SBI_06712.
3) From the substrate of step 1: AMP => Adenosine. AMP + H2O <=> Adenosine + Orthophosphate (R00183, EC 3.1.3.5). Catalysed by 5'-nucleotidase: SBI_05019; 5'-nucleotidase: SBI_06712.
4) Adenosine => Inosine. Adenosine + H2O <=> Inosine + Ammonia (R01560, EC 3.5.4.4). Catalysed by adenosine deaminase: add2 (SBI_04648), add3 (SBI_04732), add4 (SBI_06156); purine-nucleoside/S-methyl-5'-thioadenosine phosphorylase / adenosine deaminase: SBI_07882.
5) Inosine <=> Hypoxanthine. Inosine + Orthophosphate <=> Hypoxanthine + alpha-D-Ribose 1-phosphate (R01863, EC 2.4.2.1). Catalysed by purine-nucleoside phosphorylase: SBI_04618; purine-nucleoside/S-methyl-5'-thioadenosine phosphorylase / adenosine deaminase: SBI_07882.
6) Hypoxanthine => Xanthine. Hypoxanthine + NAD+ + H2O <=> Xanthine + NADH + H+ (R01768, EC 1.17.1.4). Catalysed by xanthine dehydrogenase YagR molybdenum-binding subunit: SBI_08951; xanthine dehydrogenase YagS FAD-binding subunit: SBI_08952; xanthine dehydrogenase YagT iron-sulfur-binding subunit: SBI_08953.
7) Xanthine => Urate. Xanthine + NAD+ + H2O <=> Urate + NADH + H+ (R02103, EC 1.17.1.4). Catalysed by xanthine dehydrogenase YagR molybdenum-binding subunit: SBI_08951; xanthine dehydrogenase YagS FAD-binding subunit: SBI_08952; xanthine dehydrogenase YagT iron-sulfur-binding subunit: SBI_08953.

## Adenine ribonucleotide biosynthesis, IMP => ADP,ATP (module M00049, complete in this genome)
1) IMP => N6-(1,2-Dicarboxyethyl)-AMP. GTP + IMP + L-Aspartate <=> GDP + Orthophosphate + N6-(1,2-Dicarboxyethyl)-AMP (R01135, EC 6.3.4.4). Catalysed by adenylosuccinate synthase: SBI_05686.
2) N6-(1,2-Dicarboxyethyl)-AMP => AMP. N6-(1,2-Dicarboxyethyl)-AMP <=> Fumarate + AMP (R01083, EC 4.3.2.2). Catalysed by adenylosuccinate lyase: purB (SBI_08850).
3) AMP <=> ADP. ATP + AMP <=> 2 ADP (R00127, EC 2.7.4.3). Catalysed by adenylate kinase: adk (SBI_06210).
4) ADP <=> ATP. ATP + NDP <=> ADP + Nucleoside triphosphate (R00331, EC 2.7.4.6). Catalysed by nucleoside-diphosphate kinase: ndk.

## Guanine ribonucleotide biosynthesis, IMP => GDP,GTP (module M00050, partly present)
1) IMP => Xanthosine 5'-phosphate. IMP + NAD+ + H2O <=> Xanthosine 5'-phosphate + NADH + H+ (R01130, EC 1.1.1.205). Catalysed by IMP dehydrogenase: SBI_06270, SBI_06271.
2) Xanthosine 5'-phosphate => GMP. ATP + Xanthosine 5'-phosphate + Ammonia <=> AMP + Diphosphate + GMP (R01230, EC 6.3.5.2). Catalysed by GMP synthase (glutamine-hydrolysing): guaA (SBI_04791), SBI_06334. Alternatively: ATP + Xanthosine 5'-phosphate + L-Glutamine + H2O <=> AMP + Diphosphate + GMP + L-Glutamate (R01231, EC 6.3.5.2). Catalysed by GMP synthase (glutamine-hydrolysing): guaA, SBI_06334.
3) GMP <=> GDP. Reaction R00332. No gene is listed for this step.
4) GDP <=> GTP. ATP + GDP <=> ADP + GTP (R00330, EC 2.7.4.6). Catalysed by nucleoside-diphosphate kinase: ndk.

## Guanine ribonucleotide degradation, GMP => Urate (module M00959, partly present)
1) GMP => Guanosine. GMP + H2O <=> Guanosine + Orthophosphate (R01227, EC 3.1.3.5). Catalysed by 5'-nucleotidase: SBI_05019; 5'-nucleotidase: SBI_06712.
2) Guanosine <=> Guanine. Guanosine + Orthophosphate <=> Guanine + alpha-D-Ribose 1-phosphate (R02147, EC 2.4.2.1). Catalysed by purine-nucleoside phosphorylase: SBI_04618; purine-nucleoside/S-methyl-5'-thioadenosine phosphorylase / adenosine deaminase: SBI_07882.
3) Guanine => Xanthine. Reaction R01676. No gene is listed for this step.
4) Xanthine => Urate. Reaction R02103 (SBI_08951, SBI_08952, SBI_08953), as in step 7 of module M00958.

## Further reactions
* Adenine <=> AMP. AMP + Diphosphate <=> Adenine + 5-Phospho-alpha-D-ribose 1-diphosphate (R00190, EC 2.4.2.7). Catalysed by adenine phosphoribosyltransferase: apt (SBI_02392).
* Adenine => Hypoxanthine. Adenine + H2O <=> Hypoxanthine + Ammonia (R01244, EC 3.5.4.2). Catalysed by adenine deaminase: SBI_02479; adenine deaminase: SBI_07350.
* Hypoxanthine => IMP. IMP + Diphosphate <=> Hypoxanthine + 5-Phospho-alpha-D-ribose 1-diphosphate (R01132, EC 2.4.2.8). Catalysed by hypoxanthine phosphoribosyltransferase: hprT (SBI_05920).
* GMP => IMP. IMP + Ammonia + NADP+ <=> GMP + NADPH + H+ (R01134, EC 1.7.1.7). Catalysed by GMP reductase: SBI_02345.
* dGTP => Deoxyguanosine. dGTP + H2O <=> Deoxyguanosine + Triphosphate (R01856, EC 3.1.5.1). Catalysed by dGTPase: SBI_07354.
* dGMP => Deoxyguanosine. dGMP + H2O <=> Deoxyguanosine + Orthophosphate (R01968, EC 3.1.3.5). Catalysed by 5'-nucleotidase: SBI_05019; 5'-nucleotidase: SBI_06712.
* Deoxyguanosine <=> Guanine. Deoxyguanosine + Orthophosphate <=> Guanine + 2-Deoxy-D-ribose 1-phosphate (R01969, EC 2.4.2.1). Catalysed by purine-nucleoside phosphorylase: SBI_04618.
* Guanine => GMP. GMP + Diphosphate <=> Guanine + 5-Phospho-alpha-D-ribose 1-diphosphate (R01229, EC 2.4.2.8). Catalysed by hypoxanthine phosphoribosyltransferase: hprT.
* Cytosine => Uracil. Cytosine + H2O <=> Uracil + Ammonia (R00974, EC 3.5.4.1). Catalysed by cytosine/creatinine deaminase: SBI_06150.
* Uracil => UMP. UMP + Diphosphate <=> Uracil + 5-Phospho-alpha-D-ribose 1-diphosphate (R00966, EC 2.4.2.9). Catalysed by uracil phosphoribosyltransferase: upp (SBI_05218); pyrimidine operon attenuation protein / uracil phosphoribosyltransferase: pyrR (SBI_02365).
* UMP => Uridine. UMP + H2O <=> Uridine + Orthophosphate (R00963, EC 3.1.3.5). Catalysed by 5'-nucleotidase: SBI_05019; 5'-nucleotidase: SBI_06712.
* Uridine => UMP. ATP + Uridine <=> ADP + UMP (R00964, EC 2.7.1.48). Catalysed by uridine kinase: SBI_04641.
* Uridine => UMP. GTP + Uridine <=> GDP + UMP (R00968, EC 2.7.1.48). Catalysed by uridine kinase: SBI_04641.
* CMP => Cytidine. CMP + H2O <=> Cytidine + Orthophosphate (R00511, EC 3.1.3.5). Catalysed by 5'-nucleotidase: SBI_05019; 5'-nucleotidase: SBI_06712.
* Cytidine => CMP. ATP + Cytidine <=> ADP + CMP (R00513, EC 2.7.1.48). Catalysed by uridine kinase: SBI_04641.
* CMP <=> CDP. ATP + CMP <=> ADP + CDP (R00512, EC 2.7.4.25). Catalysed by CMP/dCMP kinase: cmk (SBI_08246).
* Cytidine => CMP. GTP + Cytidine <=> GDP + CMP (R00517, EC 2.7.1.48). Catalysed by uridine kinase: SBI_04641.
* Cytidine => Uridine. Cytidine + H2O <=> Uridine + Ammonia (R01878, EC 3.5.4.5). Catalysed by cytidine deaminase: SBI_00908, SBI_01428, SBI_04653.
* dUMP => dUDP. ATP + dUMP <=> ADP + dUDP (R02098, EC 2.7.4.9). Catalysed by dTMP kinase: SBI_05861.
* dUMP => Deoxyuridine. dUMP + H2O <=> Deoxyuridine + Orthophosphate (R02102, EC 3.1.3.5). Catalysed by 5'-nucleotidase: SBI_05019; 5'-nucleotidase: SBI_06712.
* Deoxyuridine => dUMP. ATP + Deoxyuridine <=> ADP + dUMP (R02099, EC 2.7.1.21). Catalysed by thymidine kinase: tdk (SBI_03277).
* dCMP => Deoxycytidine. dCMP + H2O <=> Deoxycytidine + Orthophosphate (R01664, EC 3.1.3.5). Catalysed by 5'-nucleotidase: SBI_05019; 5'-nucleotidase: SBI_06712.
* dCMP <=> dCDP. ATP + dCMP <=> ADP + dCDP (R01665, EC 2.7.4.25). Catalysed by CMP/dCMP kinase: cmk.
* Deoxycytidine => Deoxyuridine. Deoxycytidine + H2O <=> Deoxyuridine + Ammonia (R02485, EC 3.5.4.5). Catalysed by cytidine deaminase: SBI_00908, SBI_01428, SBI_04653.
* dCTP => dUTP. dCTP + H2O <=> dUTP + Ammonia (R02325, EC 3.5.4.13). Catalysed by dCTP deaminase: dcd (SBI_05642).
* dTMP => Thymidine. dTMP + H2O <=> Thymidine + Orthophosphate (R01569, EC 3.1.3.5). Catalysed by 5'-nucleotidase: SBI_05019; 5'-nucleotidase: SBI_06712.
* Thymidine => dTMP. ATP + Thymidine <=> ADP + dTMP (R01567, EC 2.7.1.21). Catalysed by thymidine kinase: tdk.
* Thymidine <=> Thymine. Thymidine + Orthophosphate <=> Thymine + 2-Deoxy-D-ribose 1-phosphate (R01570, EC 2.4.2.4). Catalysed by thymidine phosphorylase: deoA (SBI_04652).
* dTTP => dTMP. dTTP + H2O <=> dTMP + Diphosphate (R11323, EC 3.6.1.-). Catalysed by nucleoside triphosphate pyrophosphatase: SBI_04609.
* Adenosine <=> AMP. ATP + Adenosine <=> ADP + AMP (R00185, EC 2.7.1.20). Catalysed by adenosine kinase: SBI_07808.
* Adenosine <=> Adenine. Adenosine + Orthophosphate <=> Adenine + alpha-D-Ribose 1-phosphate (R01561, EC 2.4.2.1). Catalysed by purine-nucleoside phosphorylase: SBI_04618; purine-nucleoside/S-methyl-5'-thioadenosine phosphorylase / adenosine deaminase: SBI_07882.
* Xanthine => Xanthosine 5'-phosphate. Xanthosine 5'-phosphate + Diphosphate <=> Xanthine + 5-Phospho-alpha-D-ribose 1-diphosphate (R02142, EC 2.4.2.8). Catalysed by hypoxanthine phosphoribosyltransferase: hprT.
* Xanthosine 5'-phosphate => Xanthosine. Xanthosine 5'-phosphate + H2O <=> Xanthosine + Orthophosphate (R02719, EC 3.1.3.5). Catalysed by 5'-nucleotidase: SBI_05019; 5'-nucleotidase: SBI_06712.
* Xanthosine <=> Xanthine. Xanthosine + Orthophosphate <=> Xanthine + alpha-D-Ribose 1-phosphate (R02297, EC 2.4.2.1). Catalysed by purine-nucleoside phosphorylase: SBI_04618.
* UTP => UMP. UTP + H2O <=> UMP + Diphosphate (R00662, EC 3.6.1.-). Catalysed by nucleoside triphosphate pyrophosphatase: SBI_04609.
* CTP => CMP. CTP + H2O <=> CMP + Diphosphate (R00515, EC 3.6.1.-). Catalysed by nucleoside triphosphate pyrophosphatase: SBI_04609.
* XTP => Xanthosine 5'-phosphate. XTP + H2O <=> Xanthosine 5'-phosphate + Diphosphate (R02720, EC 3.6.1.66). Catalysed by XTP/dITP diphosphohydrolase: SBI_06690.
* dIDP <=> dITP. ATP + dIDP <=> ADP + dITP (R03530, EC 2.7.4.6). Catalysed by nucleoside-diphosphate kinase: ndk.
* dITP => 2'-Deoxyinosine 5'-phosphate. dITP + H2O <=> 2'-Deoxyinosine 5'-phosphate + Diphosphate (R03531, EC 3.6.1.66). Catalysed by XTP/dITP diphosphohydrolase: SBI_06690.
* 2'-Deoxyinosine 5'-phosphate => Deoxyinosine. 2'-Deoxyinosine 5'-phosphate + H2O <=> Deoxyinosine + Orthophosphate (R12958, EC 3.1.3.5). Catalysed by 5'-nucleotidase: SBI_05019; 5'-nucleotidase: SBI_06712.
* Deoxyinosine <=> Hypoxanthine. Deoxyinosine + Orthophosphate <=> Hypoxanthine + 2-Deoxy-D-ribose 1-phosphate (R02748, EC 2.4.2.1). Catalysed by purine-nucleoside phosphorylase: SBI_04618.
* IDP <=> ITP. ATP + IDP <=> ADP + ITP (R00722, EC 2.7.4.6). Catalysed by nucleoside-diphosphate kinase: ndk.
* dAMP <=> dADP. ATP + dAMP <=> ADP + dADP (R01547, EC 2.7.4.3). Catalysed by adenylate kinase: adk.
* dAMP => Deoxyadenosine. dAMP + H2O <=> Deoxyadenosine + Orthophosphate (R02088, EC 3.1.3.5). Catalysed by 5'-nucleotidase: SBI_05019; 5'-nucleotidase: SBI_06712.
* Deoxyadenosine => Deoxyinosine. Deoxyadenosine + H2O <=> Deoxyinosine + Ammonia (R02556, EC 3.5.4.4). Catalysed by adenosine deaminase: add2, add3, add4.
* Deoxyadenosine <=> Adenine. Deoxyadenosine + Orthophosphate <=> Adenine + 2-Deoxy-D-ribose 1-phosphate (R02557, EC 2.4.2.1). Catalysed by purine-nucleoside phosphorylase: SBI_04618.

## Modules complete in this genome
* Adenine ribonucleotide biosynthesis, IMP => ADP,ATP (M00049)
* Pyrimidine ribonucleotide biosynthesis, UMP => UDP/UTP,CDP/CTP (M00052)
* Deoxyribonucleotide biosynthesis, ADP/GDP/CDP/UDP => dATP/dGTP/dCTP/dUTP (M00053)
* Pyrimidine deoxyribonucleotide biosynthesis, UDP => dTTP (M00938)
* Adenine ribonucleotide degradation, AMP => Urate (M00958)
